One subsystem of Model Exported from COBRA Toolbox (emilpaulitz/PCM), a genome-scale metabolic model of Arabidopsis thaliana: 8 reactions and 12 genes.

- Nicotinamide adenine dinucleotide phosphate + Isocitrate ⇌ Nicotinamide adenine dinucleotide phosphate - reduced + CO2, carbon dioxide + alpha-Ketoglutarate, 2-Oxoglutarate in the chloroplast. Isocitrate:NADP+ oxidoreductase (decarboxylating) (EC 1.1.1.42), encoded by LOC113300069 or LOC113318220 or lcl_NC_039364.1_prot_XP_026405005.1_6689 or lcl_NC_039364.1_prot_XP_026405006.1_6690 or lcl_NC_039367.1_prot_XP_026422142.1_2510.
- Nicotinamide adenine dinucleotide phosphate - reduced + H+, proton + Glutathione disulfide → Nicotinamide adenine dinucleotide phosphate + 2 Glutathione in the chloroplast. glutathione:NADP+ oxidoreductase (EC 1.8.1.7), encoded by LOC113306731 or LOC113356125.
- Hydrogen peroxide + 2 Glutathione → 2 H2O, water + Glutathione disulfide in the chloroplast. glutathione:hydrogen-peroxide oxidoreductase (EC 1.11.1.9), encoded by GPX7 [At4g31870]. Imported from aragem model, gpr from Uniprot
- H2O, water + Cys-Gly → Glycine + Cysteine in the chloroplast. L-cysteinylglycine dipeptidase (EC 3.4.11.1, 3.4.11.2, 3.4.11.23, 3.4.13.-), encoded by AT4G30910 [At4g30910] or LAP2 [At4g30920]. Imported from aragem model, gpr from Uniprot
- Adenosine 5-triphosphate + Glycine + gamma-L-Glutamyl-L-cysteine → Adenosine 5-diphosphate + Orthophosphate + Glutathione + 2 H+, proton in the chloroplast. gamma-L-glutamyl-L-cysteine:glycine ligase (ADP-forming) (EC 6.3.2.3), encoded by GSH2 [At5g27380]. Imported from aragem model, gpr from Uniprot
- 2 Glutathione + Dehydroascorbate → Ascorbate + Glutathione disulfide in the chloroplast. glutathione:dehydroascorbate oxidoreductase (EC 1.8.5.1), encoded by DHAR3 [At5g16710]. Imported from aragem model, gpr from Uniprot
- H2O, water + Glutathione → Glutamate + Cys-Gly in the chloroplast. glutathione gamma-glutamylaminopeptidase (EC 3.4.19.13), encoded by unknown gene. Evidence and GPR from Uniprot or BRENDA
- Adenosine 5-triphosphate + Glutamate + Cysteine → Adenosine 5-diphosphate + Orthophosphate + gamma-L-Glutamyl-L-cysteine in the chloroplast. L-glutamate:L-cysteine gamma-ligase (ADP-forming) (EC 6.3.2.2), no gene assigned.

Subsystem: Glutathione metabolism